ADP-L-glycero-beta-D-manno-heptose biosynthesis in an organism or community that the file does not name
Subsystem of bin_017 (David-Lee86/min-com-choc), a genome-scale metabolic model of an organism or community that the file does not name. It holds 5 reactions and 4 genes.

reaction | equation | compartment | EC | gene rule | PMID
D-glycero-D-manno-heptose 7-phosphate aldose-ketose-isomerase | D-sedoheptulose 7-phosphate → D-glycero-D-manno-heptose 7-phosphate | cytosol | - | - | -
ATP:D-glycero-beta-D-manno-heptose 7-phosphate 1-phosphotransferase | D-glycero-D-manno-heptose 7-phosphate + ATP → H+ + D-glycero-β-D-manno-heptose 1,7-bisphosphate + ADP | cytosol | - | (bin_017_contig9_202355_202723_-) or (bin_017_contig9_201443_202300_-) | -
D-glycero-D-manno-heptose 1,7-bisphosphate phosphatase | D-glycero-β-D-manno-heptose 1,7-bisphosphate + H2O → D-glycero-β-D-manno-heptose 1-phosphate + phosphate | cytosol | - | bin_017_contig6_570550_571785_- | -
D-glycero-D-manno-hepose 1-phosphate adenyltransferase | H+ + D-glycero-β-D-manno-heptose 1-phosphate + ATP → ADP-D-glycero-β-D-manno-heptose + diphosphate | cytosol | - | (bin_017_contig9_202355_202723_-) or (bin_017_contig9_201443_202300_-) | -
ADP-D-glycero-D-manno-heptose 6-epimerase | ADP-D-glycero-β-D-manno-heptose → ADP-L-glycero-β-D-manno-heptose | cytosol | - | bin_017_contig9_317591_318742_+ | -